Biosynthesis of siderophore group nonribosomal peptides in Micavibrio aeruginosavorus (strain ARL-13)
Subsystem of Path2Models BMID000000140406, a genome-scale metabolic model of Micavibrio aeruginosavorus (strain ARL-13). It holds 4 reactions and 2 genes.
The model assigns no subsystems; reactions are grouped by the KEGG pathway of their KEGG reaction, so a group may be only a fragment of its pathway. Arrows are two-way because the pipeline did not curate directions.

1. 2,3-dihydro-2,3-dihydroxybenzoate:NAD+ oxidoreductase, EC 1.3.1.28
   H(+) + NADH(2-) + 2,3-dihydroxybenzoate ⇌ 2,3-dihydroxy-2,3-dihydrobenzoate + NAD(+)  (intracellular)
   KEGG R01505

2. Isochorismate pyruvate-hydrolase, EC 3.3.2.1
   H2O + isochorismate(2-) ⇌ 2,3-dihydroxy-2,3-dihydrobenzoate + pyruvate  (intracellular)
   Genes: MetaCyc_GJBW_1548_MONOMER
   KEGG R03037

3. isochorismate pyruvate-lyase (salicylate-forming), EC 4.2.99.21
   pyruvate + salicylate ⇌ isochorismate(2-)  (intracellular)
   Genes: MICA_333
   KEGG R06602

4. chorismate hydroxymutase, EC 5.4.4.2, 5.4.99.6
   chorismate(2-) ⇌ isochorismate(2-)  (intracellular)
   KEGG R01717

Genes: MICA_333, MetaCyc_GJBW_1548_MONOMER